Organism: Bos taurus
Category: Metabolite Pathway / Metabolic
Propagated by homology from SMP0019706

## Summary
A triglyceride (TG, triacylglycerol, TAG, or triacylglyceride) is an ester derived from glycerol and three fatty acids. Triglycerides are the main constituents of body fat in humans and other animals, as well as vegetable fat. They are also present in the blood to enable the bidirectional transference of adipose fat and blood glucose from the liver, and are a major component of human skin oils. (Wikipedia) De novo biosynthesis of triglycerides is also known as the phosphatidic acid pathway, and it is mainly associated with the liver and adipose tissue. All membrane-localized enzymes are coloured dark green in the image. First, dihydroxyacetone phosphate (or glycerone phosphate) from glycolysis is used by the cytosolic enzyme glycerol-3-phosphate dehydrogenase [NAD(+)] to synthesize sn-glycerol 3-phosphate. Second, the mitochondrial outer membrane enzyme glycerol-3-phosphate acyltransferase esterifies an acyl-group to the sn-1 position of sn-glycerol 3-phosphate to form 1-acyl-sn-glycerol 3-phosphate (lysophosphatidic acid or LPA). The next three steps are localized to the endoplasmic reticulum membrane. The enzyme 1-acyl-sn-glycerol-3-phosphate acyltransferase converts LPA into phosphatidic acid (1,2-diacyl-sn-glycerol 3-phosphate) by esterifying an acyl-group to the sn-2 position of the glycerol backbone. Next, magnesium-dependent phosphatidate phosphatase catalyzes the conversion of phosphatidic acid into diacylglycerol. Last, the enzyme diacylglycerol O-acyltransferase synthesizes triacylglycerol from diacylglycerol and a fatty acyl-CoA.

## Reactions among these elements
1. Dihydroxyacetone phosphate + NADH => Glycerol 3-phosphate + NAD; catalyst: Glycerol-3-phosphate dehydrogenase [NAD(+)], cytoplasmic (GPD1)
2. Docosanoyl-CoA + Glycerol 3-phosphate => Coenzyme A + LysoPA(22:0/0:0); catalyst: Glycerol-3-phosphate acyltransferase (GNPAT)
3. LysoPA(22:0/0:0) + Oleoyl-CoA => Coenzyme A + PA(22:0/18:1(9Z)); catalyst: 1-Acyl-sn-glycerol-3-phosphate acyltransferase
4. PA(22:0/18:1(9Z)) + Water => DG(22:0/18:1(9Z)/0:0) + Phosphate; catalyst: Phosphatidate phosphatase
5. DG(22:0/18:1(9Z)/0:0) + Erucoyl-CoA => TG(22:0/18:1(9Z)/22:1(13Z)) + Coenzyme A; catalyst: Diacylglycerol O-acyltransferase

## Proteins
Glycerol-3-phosphate dehydrogenase [NAD(+)], cytoplasmic (GPD1, Q5EA88)

## Metabolites
Coenzyme A; DG(22:0/18:1(9Z)/0:0); Dihydroxyacetone phosphate; Docosanoyl-CoA; Erucoyl-CoA; Glycerol 3-phosphate; Hydrogen Ion; LysoPA(22:0/0:0); NAD; NADH; Oleoyl-CoA; PA(22:0/18:1(9Z)); Phosphate; TG(22:0/18:1(9Z)/22:1(13Z)); Water

## References
PMID 16305752, PMID 16276094, PMID 11860120, PMID 19393038, PMID 11827942, PMID 12077321

Pathway: De Novo Triacylglycerol Biosynthesis TG(22:0/18:1(9Z)/22:1(13Z)) (SMP0153268)